One subsystem of . (ModelSEED/MicrobiomeNotebooks), a genome-scale metabolic model of Bifidobacterium catenulatum DSM 16992 = JCM 1194 = LMG 11043: 8 reactions and 18 genes.
The model file names no subsystems; reactions are grouped by the subsystem or pathway that their identifiers have in BiGG, VMH, KEGG or MetaCyc, so a group may be only a fragment of its pathway.

1. Maltodextrin glucosidase (maltotriose), EC 2.4.1.8, 3.2.1.20
   H2O + Amylotriose <=> D-Glucose + Maltose  (cytosol)
   Genes: GMHOLO_07190 or GMHOLO_08380 or GMHOLO_08385

2. Amylomaltase (maltotetraose), EC 2.4.1.25, 2.4.1.8, 3.2.1.20
   Maltose + Maltotetraose <=> D-Glucose + Maltopentaose  (cytosol)
   Genes: GMHOLO_01550 or GMHOLO_08480

3. Amylomaltase (maltopentaose), EC 2.4.1.25, 2.4.1.8, 3.2.1.20
   Maltose + Maltopentaose <=> D-Glucose + Maltohexaose  (cytosol)
   Genes: GMHOLO_01550 or GMHOLO_08480

4. Amylomaltase (maltotriose), EC 2.4.1.25, 2.4.1.8, 3.2.1.20
   Maltose + Amylotriose <=> D-Glucose + Maltotetraose  (cytosol)
   Genes: GMHOLO_01550 or GMHOLO_08480

5. maltose glucohydrolase, EC 3.2.1.20
   H2O + Maltose => 2 D-Glucose  (cytosol)
   Genes: GMHOLO_07190 or GMHOLO_08475 or GMHOLO_07190 or GMHOLO_08380 or GMHOLO_08385

6. cellobiose glucohydrolase, EC 3.2.1.21, 3.2.1.74
   H2O + CELB => 2 D-Glucose  (cytosol)
   Genes: GMHOLO_06725 or GMHOLO_06775 or GMHOLO_08525 or GMHOLO_08530 or GMHOLO_08655 or GMHOLO_08660 or GMHOLO_08740 or GMHOLO_08745 or GMHOLO_08750 or GMHOLO_06745

7. sucrose:phosphate alpha-D-glucosyltransferase, EC 2.4.1.7
   Phosphate + Sucrose <=> D-Fructose + Glucose-1-phosphate  (cytosol)
   Genes: GMHOLO_00305

8. ATP:alpha-D-glucose-1-phosphate adenylyltransferase, EC 2.7.7.27
   ATP + Glucose-1-phosphate => PPi + ADPglucose  (cytosol)
   Genes: GMHOLO_03975

Subsystem: Starch and sucrose metabolism